Cell Envelope Biosynthesis in an organism or community that the file does not name
Subsystem of P1_F1 (Mvgnu/glyclact), a genome-scale metabolic model of an organism or community that the file does not name. It holds 50 reactions and 36 genes.
The model file names no subsystems; reactions are grouped by the subsystem or pathway that their identifiers have in BiGG, VMH, KEGG or MetaCyc, so a group may be only a fragment of its pathway.

- (R)-3-Hydroxyoctanoyl-[acyl-carrier protein] -> H2O + Trans-Oct-2-enoyl-[acyl-carrier protein] in the cytosol. 3-hydroxyacyl-[acyl-carrier-protein] dehydratase (n-C8:0) (EC 2.3.1.-, 2.3.1.85, 2.3.1.86, 4.2.1.58, 4.2.1.59, 4.2.1.61), encoded by AFOLCCFP_00946 or AFOLCCFP_02175. KEGG R04537; MetaNetX MNXR94888.
- H+ + NADH + Trans-Oct-2-enoyl-[acyl-carrier protein] -> NAD+ + Octanoyl-ACP (n-C8:0ACP) in the cytosol. Enoyl-[acyl-carrier-protein] reductase (NADH) (n-C8:0) (EC 2.3.1.-), encoded by AFOLCCFP_00323. MetaNetX MNXR97867.
- H2O + Octanoyl-ACP (n-C8:0ACP) -> Acyl carrier protein + H+ + Octanoate (n-C8:0) in the cytosol. Fatty-acyl-ACP hydrolase (EC 3.1.2.21), encoded by AFOLCCFP_03491. MetaNetX MNXR99125.
- Acyl carrier protein + ATP + Tetradecenoate (n-C14:1) -> AMP + Diphosphate + Cis-tetradec-7-enoyl-[acyl-carrier protein] (n-C14:1) in the cytosol. Acyl-[acyl-carrier-protein] synthetase  (n-C14:1) (EC 6.2.1.20), encoded by AFOLCCFP_01653 or (AFOLCCFP_01250 and AFOLCCFP_01785). MetaNetX MNXR95141.
- H2O + Cis-tetradec-7-enoyl-[acyl-carrier protein] (n-C14:1) -> Acyl carrier protein + H+ + Tetradecenoate (n-C14:1) in the cytosol. Fatty-acyl-ACP hydrolase (EC 3.1.2.14), encoded by AFOLCCFP_03491. MetaNetX MNXR99093.
- Acyl carrier protein + ATP + Hexadecenoate (n-C16:1) -> AMP + Cis-hexadec-9-enoyl-[acyl-carrier protein] (n-C16:1) + Diphosphate in the cytosol. Acyl-[acyl-carrier-protein] synthetase  (n-C16:1), encoded by AFOLCCFP_01653 or (AFOLCCFP_01250 and AFOLCCFP_01785). MetaNetX MNXR95143.
- H2O + Cis-hexadec-9-enoyl-[acyl-carrier protein] (n-C16:1) -> Acyl carrier protein + H+ + Hexadecenoate (n-C16:1) in the cytosol. Fatty-acyl-ACP hydrolase (EC 3.1.2.14), encoded by AFOLCCFP_03491. MetaNetX MNXR99103.
- Acyl carrier protein + ATP + Dodecanoate (n-C12:0) -> AMP + Dodecanoyl-ACP (n-C12:0ACP) + Diphosphate in the cytosol. Acyl-[acyl-carrier-protein] synthetase  (n-C12:0) (EC 6.2.1.), encoded by AFOLCCFP_01653 or (AFOLCCFP_01250 and AFOLCCFP_01785). MetaNetX MNXR95146.
- Dodecanoyl-ACP (n-C12:0ACP) + H2O -> Acyl carrier protein + Dodecanoate (n-C12:0) + H+ in the cytosol. Fatty-acyl-ACP hydrolase (EC 3.1.2.21), encoded by AFOLCCFP_03491. MetaNetX MNXR99087.
- Acyl carrier protein + ATP + Octanoate (n-C8:0) -> AMP + Octanoyl-ACP (n-C8:0ACP) + Diphosphate in the cytosol. Acyl-[acyl-carrier-protein] synthetase  (n-C8:0) (EC 6.2.1.), encoded by AFOLCCFP_01653 or (AFOLCCFP_01250 and AFOLCCFP_01785). MetaNetX MNXR95148.
- H+ + NADPH + Trans-Oct-2-enoyl-[acyl-carrier protein] -> NADP+ + Octanoyl-ACP (n-C8:0ACP) in the cytosol. Enoyl-[acyl-carrier-protein] reductase (NADPH) (n-C8:0) (EC 2.3.1.86), encoded by AFOLCCFP_00323. MetaNetX MNXR97868.
- 2 D-Alanine + ATP <-> ADP + D-Alanyl-D-alanine + H+ + Phosphate in the cytosol. D-alanine-D-alanine ligase (reversible) (EC 6.3.2.4), encoded by AFOLCCFP_04216 or AFOLCCFP_04329 or AFOLCCFP_04330. Rhea 11224, 11225; KEGG R01150; MetaNetX MNXR95678.
- D-Alanyl-D-alanine + ATP + UDP-N-acetylmuramoyl-L-alanyl-D-gamma-glutamyl-meso-2,6-diaminopimelate -> ADP + H+ + Phosphate + UDP-N-acetylmuramoyl-L-alanyl-D-glutamyl-meso-2,6-diaminopimeloyl-D-alanyl-D-alanine in the cytosol. UDP-N-acetylmuramoyl-L-alanyl-D-glutamyl-meso-2,6-diaminopimeloyl-D-alanyl-D-alanine synthetase (EC 6.3.2.10), encoded by AFOLCCFP_03536. MetaNetX MNXR105094.
- Undecaprenyl phosphate + UDP-N-acetylmuramoyl-L-alanyl-D-glutamyl-meso-2,6-diaminopimeloyl-D-alanyl-D-alanine -> Undecaprenyl-diphospho-N-acetylmuramoyl-L-alanyl-D-glutamyl-meso-2,6-diaminopimeloyl-D-alanyl-D-alanine + UMP in the cytosol. Phospho-N-acetylmuramoyl-pentapeptide-transferase (meso-2,6-diaminopimelate) (EC 2.7.8.13), encoded by AFOLCCFP_03537. MetaNetX MNXR102373.
- UDP-N-acetyl-D-glucosamine + Undecaprenyl-diphospho-N-acetylmuramoyl-L-alanyl-D-glutamyl-meso-2,6-diaminopimeloyl-D-alanyl-D-alanine -> H+ + Undecaprenyl-diphospho-N-acetylmuramoyl-(N-acetylglucosamine)-L-ala-D-glu-meso-2,6-diaminopimeloyl-D-ala-D-ala + UDP in the cytosol. UDP-N-acetylglucosamine-N-acetylmuramyl-(pentapeptide)pyrophosphoryl-undecaprenol N-acetylglucosamine transferase (EC 2.4.1.227), encoded by AFOLCCFP_04327. Rhea 31227, 31228; KEGG R05032, R06174; MetaNetX MNXR139325.
- Ethanolamine -> Acetaldehyde + Ammonium in the cytosol. Ethanolamine ammonia-lyase (EC 4.3.1.7), encoded by AFOLCCFP_00486 or (AFOLCCFP_00485 and AFOLCCFP_00486). Rhea 15313, 15314; KEGG R00749; MetaNetX MNXR97968.
- ATP [cytosol] + CoA [cytosol] + Decanoate (n-C10:0) [periplasm] + H+ [periplasm] -> AMP [cytosol] + Decanoyl-CoA (n-C10:0CoA) [cytosol] + H+ [cytosol] + Diphosphate [cytosol]. Fatty-acid-CoA ligase (decanoate transport via vectoral Co-A coupling), encoded by AFOLCCFP_01393 or AFOLCCFP_01927. MetaNetX MNXR99142.
- ATP [cytosol] + CoA [cytosol] + Dodecanoate (n-C12:0) [periplasm] + H+ [periplasm] -> AMP [cytosol] + Dodecanoyl-CoA (n-C12:0CoA) [cytosol] + H+ [cytosol] + Diphosphate [cytosol]. Fatty-acid-CoA ligase (dodecanoate transport via vectoral Co-A coupling), encoded by AFOLCCFP_01393 or AFOLCCFP_01927. MetaNetX MNXR99144.
- Dodecanoyl-CoA (n-C12:0CoA) + H2O -> CoA + Dodecanoate (n-C12:0) + H+ in the cytosol. Fatty-acid-CoA thioesterase (dodecanoate) (EC 3.1.2.2), encoded by AFOLCCFP_02617. MetaNetX MNXR99128.
- ATP [cytosol] + CoA [cytosol] + H+ [periplasm] + Tetradecanoate (n-C14:0) [periplasm] -> AMP [cytosol] + H+ [cytosol] + Diphosphate [cytosol] + Tetradecanoyl-CoA (n-C14:0CoA) [cytosol]. Fatty-acid-CoA ligase (tetradecanoate transport via vectoral Co-A coupling), encoded by AFOLCCFP_01393 or AFOLCCFP_01927. MetaNetX MNXR99147.
- H2O + Tetradecanoyl-CoA (n-C14:0CoA) -> CoA + H+ + Tetradecanoate (n-C14:0) in the cytosol. Fatty-acid-CoA thioesterase (tetradecanoate) (EC 3.1.2.2), encoded by AFOLCCFP_02617 or AFOLCCFP_04093. MetaNetX MNXR99129.
- ATP [cytosol] + CoA [cytosol] + H+ [periplasm] + Tetradecenoate (n-C14:1) [periplasm] -> AMP [cytosol] + H+ [cytosol] + Diphosphate [cytosol] + Tetradecenoyl-CoA (n-C14:1CoA) [cytosol]. Fatty-acid-CoA ligase (tetradecenoate transport via vectoral Co-A coupling), encoded by AFOLCCFP_01393 or AFOLCCFP_01927. MetaNetX MNXR99149.
- H2O + Tetradecenoyl-CoA (n-C14:1CoA) -> CoA + H+ + Tetradecenoate (n-C14:1) in the cytosol. Fatty-acid-CoA thioesterase (tetradecenoate), encoded by AFOLCCFP_02617. MetaNetX MNXR99130.
- ATP [cytosol] + CoA [cytosol] + H+ [periplasm] + Hexadecanoate (n-C16:0) [periplasm] -> AMP [cytosol] + H+ [cytosol] + Palmitoyl-CoA (n-C16:0CoA) [cytosol] + Diphosphate [cytosol]. Fatty-acid-CoA ligase (hexadecanoate transport via vectoral Co-A coupling), encoded by AFOLCCFP_01393 or AFOLCCFP_01927. Rhea 51716, 51717; MetaNetX MNXR99155.
- H2O + Palmitoyl-CoA (n-C16:0CoA) -> CoA + H+ + Hexadecanoate (n-C16:0) in the cytosol. Fatty-acid-CoA thioesterase (hexadecanoate) (EC 3.1.2.2, 3.1.2.22), encoded by AFOLCCFP_02617 or AFOLCCFP_04093. Rhea 16645, 16646; KEGG R01274; MetaNetX MNXR99131.
- ATP [cytosol] + CoA [cytosol] + H+ [periplasm] + Hexadecenoate (n-C16:1) [periplasm] -> AMP [cytosol] + H+ [cytosol] + Hexadecenoyl-CoA (n-C16:1CoA) [cytosol] + Diphosphate [cytosol]. Fatty-acid-CoA ligase (hexadecenoate transport via vectoral Co-A coupling), encoded by AFOLCCFP_01393 or AFOLCCFP_01927. MetaNetX MNXR99158.
- H2O + Hexadecenoyl-CoA (n-C16:1CoA) -> CoA + H+ + Hexadecenoate (n-C16:1) in the cytosol. Fatty-acid-CoA thioesterase (hexadecenoate), encoded by AFOLCCFP_02617 or AFOLCCFP_04093. MetaNetX MNXR99132.
- ATP [cytosol] + CoA [cytosol] + H+ [periplasm] + Octadecanoate (n-C18:0) [periplasm] -> AMP [cytosol] + H+ [cytosol] + Diphosphate [cytosol] + Stearoyl-CoA (n-C18:0CoA) [cytosol]. Fatty-acid-CoA ligase (octadecanoate transport via vectoral Co-A coupling), encoded by AFOLCCFP_01393 or AFOLCCFP_01927. Rhea 51720, 51721; MetaNetX MNXR99167.
- H2O + Stearoyl-CoA (n-C18:0CoA) -> CoA + H+ + Octadecanoate (n-C18:0) in the cytosol. Fatty-acid-CoA thioesterase (octadecanoate) (EC 3.1.2.2), encoded by AFOLCCFP_02617. Rhea 30139, 30140; KEGG R08174; MetaNetX MNXR99133.
- ATP [cytosol] + CoA [cytosol] + H+ [periplasm] + Octadecenoate (n-C18:1) [periplasm] -> AMP [cytosol] + H+ [cytosol] + Octadecenoyl-CoA (n-C18:1CoA) [cytosol] + Diphosphate [cytosol]. Fatty-acid-CoA ligase (octadecenoate transport via vectoral Co-A coupling), encoded by AFOLCCFP_01393 or AFOLCCFP_01927. MetaNetX MNXR99173.
- H2O + Octadecenoyl-CoA (n-C18:1CoA) -> CoA + H+ + Octadecenoate (n-C18:1) in the cytosol. Fatty-acid-CoA thioesterase (octadecenoate), encoded by AFOLCCFP_02617. MetaNetX MNXR99134.
- ATP [cytosol] + CoA [cytosol] + H+ [periplasm] + Hexanoate (n-C6:0) [periplasm] -> AMP [cytosol] + H+ [cytosol] + Hexanoyl-CoA (n-C6:0CoA) [cytosol] + Diphosphate [cytosol]. Fatty-acid-CoA ligase (hexanoate transport via vectoral Co-A coupling), encoded by AFOLCCFP_01393 or AFOLCCFP_01927. MetaNetX MNXR99204.
- H2O + Hexanoyl-CoA (n-C6:0CoA) -> CoA + H+ + Hexanoate (n-C6:0) in the cytosol. Fatty-acid-CoA thioesterase (hexanoate), encoded by AFOLCCFP_02617. MetaNetX MNXR99139.
- ATP [cytosol] + CoA [cytosol] + H+ [periplasm] + Octanoate (n-C8:0) [periplasm] -> AMP [cytosol] + H+ [cytosol] + Octanoyl-CoA (n-C8:0CoA) [cytosol] + Diphosphate [cytosol]. Fatty-acid-CoA ligase (octanoate transport via vectoral Co-A coupling), encoded by AFOLCCFP_01393 or AFOLCCFP_01927. Rhea 51824, 51825; MetaNetX MNXR99206.
- H2O + Octanoyl-CoA (n-C8:0CoA) -> CoA + H+ + Octanoate (n-C8:0) in the cytosol. Fatty-acid-CoA thioesterase (octanoate), encoded by AFOLCCFP_02617. Rhea 30143, 30144; MetaNetX MNXR99140.
- Acetyl-CoA + D-Glucosamine 1-phosphate -> N-Acetyl-D-glucosamine 1-phosphate + CoA + H+ in the cytosol. Glucosamine-1-phosphate N-acetyltransferase (EC 2.3.1.157, 2.3.1.4), encoded by AFOLCCFP_01363 or AFOLCCFP_03186. MetaNetX MNXR99841.
- N-Acetyl-D-glucosamine 1-phosphate + H+ + UTP -> Diphosphate + UDP-N-acetyl-D-glucosamine in the cytosol. UDP-N-acetylglucosamine diphosphorylase (EC 2.7.7.23), encoded by AFOLCCFP_01363 or AFOLCCFP_03186. MetaNetX MNXR105033.
- Phosphoenolpyruvate + UDP-N-acetyl-D-glucosamine -> Phosphate + UDP-N-acetyl-3-O-(1-carboxyvinyl)-D-glucosamine in the cytosol. UDP-N-acetylglucosamine 1-carboxyvinyltransferase (EC 2.5.1.7), encoded by AFOLCCFP_03462. Rhea 18681, 18682; KEGG R00660; MetaNetX MNXR105032.
- H+ + NADPH + UDP-N-acetyl-3-O-(1-carboxyvinyl)-D-glucosamine -> NADP+ + UDP-N-acetylmuramate in the cytosol. UDP-N-acetylenolpyruvoylglucosamine reductase (EC 1.3.1.98), encoded by AFOLCCFP_04233. Rhea 12248, 12249; KEGG R03192; MetaNetX MNXR141027.
- L-Alanine + ATP + UDP-N-acetylmuramate -> ADP + H+ + Phosphate + UDP-N-acetylmuramoyl-L-alanine in the cytosol. UDP-N-acetylmuramoyl-L-alanine synthetase (EC 6.3.2.8), encoded by AFOLCCFP_04328. Rhea 23372, 23373; KEGG R03193; MetaNetX MNXR141024.
- ATP + D-Glutamate + UDP-N-acetylmuramoyl-L-alanine -> ADP + H+ + Phosphate + UDP-N-acetylmuramoyl-L-alanyl-D-glutamate in the cytosol. UDP-N-acetylmuramoyl-L-alanyl-D-glutamate synthetase (EC 6.3.2.9), encoded by AFOLCCFP_03538. Rhea 16429, 16430; KEGG R02783; MetaNetX MNXR105038.
- Meso-2,6-Diaminoheptanedioate + ATP + UDP-N-acetylmuramoyl-L-alanyl-D-glutamate -> ADP + H+ + Phosphate + UDP-N-acetylmuramoyl-L-alanyl-D-gamma-glutamyl-meso-2,6-diaminopimelate in the cytosol. UDP-N-acetylmuramoyl-L-alanyl-D-glutamyl-meso-2,6-diaminopimelate synthetase (EC 6.3.2.13), encoded by AFOLCCFP_03535. MetaNetX MNXR105013.
- D-Glucose 1-phosphate + H+ + UTP -> Diphosphate + UDPglucose in the cytosol. UTP-glucose-1-phosphate uridylyltransferase (irreversible) (EC 2.7.7.64, 2.7.7.9), encoded by AFOLCCFP_01932 or (AFOLCCFP_01932 and AFOLCCFP_02669). Rhea 19889, 19890; KEGG R00289; MetaNetX MNXR143121.
- D-Fructose 6-phosphate + L-Glutamine -> D-Glucosamine 6-phosphate + L-Glutamate in the cytosol. Glutamine-fructose-6-phosphate transaminase (EC 2.6.1.16), encoded by AFOLCCFP_01362. MetaNetX MNXR100107.
- D-Glucosamine 1-phosphate <-> D-Glucosamine 6-phosphate in the cytosol. Phosphoglucosamine mutase (EC 5.4.2.10), encoded by AFOLCCFP_04224. Rhea 23424, 23425; KEGG R02060; MetaNetX MNXR102526.
- D-Glutamate <-> L-Glutamate in the cytosol. Glutamate racemase (EC 5.1.1.3), encoded by AFOLCCFP_02789. Rhea 12813, 12814; KEGG R00260; MetaNetX MNXR100288.
- H2O + Undecaprenyl diphosphate -> H+ + Phosphate + Undecaprenyl phosphate in the cytosol. Undecaprenyl-diphosphatase, encoded by AFOLCCFP_00918 or AFOLCCFP_02399. Rhea 17069, 17070; MetaNetX MNXR105042.
- GDP-D-mannose + H2O -> GDP + H+ + D-Mannose in the cytosol. GDP-mannose mannosyl hydrolase, encoded by AFOLCCFP_03519. Rhea 28102, 28103; MetaNetX MNXR100091.
- GDP-D-mannose + H2O -> GMP + 2 H+ + D-Mannose 1-phosphate in the cytosol. GDP-mannose phyrophosphatase (EC 3.6.1.-, 3.6.1.21), encoded by AFOLCCFP_02132. Rhea 27978, 27979; KEGG R00881; MetaNetX MNXR100092.
- GDP + H+ + D-Mannose 1-phosphate -> GDP-D-mannose + Phosphate in the cytosol. Mannose-1-phosphate guanylyltransferase (GDP) (EC 2.7.7.22), encoded by AFOLCCFP_03521. Rhea 12905, 12906; KEGG R00883; MetaNetX MNXR101376.

Genes: AFOLCCFP_00946, AFOLCCFP_02175, AFOLCCFP_01653, AFOLCCFP_01250, AFOLCCFP_01785, AFOLCCFP_04216, AFOLCCFP_04329, AFOLCCFP_04330, AFOLCCFP_00323, AFOLCCFP_00486, AFOLCCFP_00485, AFOLCCFP_03491, AFOLCCFP_02617, AFOLCCFP_04093, AFOLCCFP_01393, AFOLCCFP_01927, AFOLCCFP_01363, AFOLCCFP_03186, AFOLCCFP_01932, AFOLCCFP_02669, AFOLCCFP_03519, AFOLCCFP_02132, AFOLCCFP_01362, AFOLCCFP_02789, AFOLCCFP_03521, AFOLCCFP_03537, AFOLCCFP_04224, AFOLCCFP_03535, AFOLCCFP_03462, AFOLCCFP_04327, AFOLCCFP_03538, AFOLCCFP_04328, AFOLCCFP_04233, AFOLCCFP_00918, AFOLCCFP_02399, AFOLCCFP_03536